Nucleotide metabolism - Erwinia pyrifoliae Ep1/96
KEGG pathway epy01232
Organism: Erwinia pyrifoliae Ep1/96 (Prokaryotes > Bacteria > Enterobacteria > Erwinia)
The steps and any description are KEGG's general ones. This genome's genes are matched to them by orthology.
Class: Pathway map

Deoxyribonucleotide biosynthesis, ADP/GDP/CDP/UDP => dATP/dGTP/dCTP/dUTP (module M00053, complete in this genome)
1) ADP => dADP. dADP + Thioredoxin disulfide + H2O <=> Thioredoxin + ADP (R02017, EC 1.17.4.1). Catalysed by ribonucleoside-diphosphate reductase alpha chain: nrdE (EpC_09160), nrdA (EpC_12820); ribonucleoside-diphosphate reductase beta chain: nrdF (EpC_09150), nrdB (EpC_12810).
2) dADP <=> dATP. ATP + dADP <=> ADP + dATP (R01137, EC 2.7.4.6). Catalysed by nucleoside-diphosphate kinase: ndk (EpC_10420).
3) New starting compound: GDP => dGDP. dGDP + Thioredoxin disulfide + H2O <=> GDP + Thioredoxin (R02019, EC 1.17.4.1). Catalysed by ribonucleoside-diphosphate reductase alpha chain: nrdE, nrdA; ribonucleoside-diphosphate reductase beta chain: nrdF, nrdB.
4) dGDP <=> dGTP. ATP + dGDP <=> ADP + dGTP (R01857, EC 2.7.4.6). Catalysed by nucleoside-diphosphate kinase: ndk.
5) New starting compound: CDP => dCDP. dCDP + Thioredoxin disulfide + H2O <=> Thioredoxin + CDP (R02024, EC 1.17.4.1). Catalysed by ribonucleoside-diphosphate reductase alpha chain: nrdE, nrdA; ribonucleoside-diphosphate reductase beta chain: nrdF, nrdB.
6) dCDP <=> dCTP. ATP + dCDP <=> ADP + dCTP (R02326, EC 2.7.4.6). Catalysed by nucleoside-diphosphate kinase: ndk.
7) New starting compound: UDP <=> dUDP. dUDP + Thioredoxin disulfide + H2O <=> Thioredoxin + UDP (R02018, EC 1.17.4.1). Catalysed by ribonucleoside-diphosphate reductase alpha chain: nrdE, nrdA; ribonucleoside-diphosphate reductase beta chain: nrdF, nrdB.
8) dUDP <=> dUTP. ATP + dUDP <=> ADP + dUTP (R02331, EC 2.7.4.6). Catalysed by nucleoside-diphosphate kinase: ndk.

Pyrimidine deoxyribonucleotide biosynthesis, UDP => dTTP (module M00938, complete in this genome)
1) UDP <=> dUDP. Reaction R02018 (nrdE, nrdA, nrdF, nrdB), as in step 7 of module M00053.
2) dUDP <=> dUTP. Reaction R02331 (ndk), as in step 8 of module M00053.
3) dUTP => dUMP. dUTP + H2O <=> dUMP + Diphosphate (R02100, EC 3.6.1.23). Catalysed by dUTP diphosphatase: dut (EpC_00760).
4) dUMP => dTMP. dUMP + 5,10-Methylenetetrahydrofolate <=> Dihydrofolate + dTMP (R02101, EC 2.1.1.45). Catalysed by thymidylate synthase: thyA (EpC_28730).
5) dTMP => dTDP. ATP + dTMP <=> ADP + dTDP (R02094, EC 2.7.4.9). Catalysed by dTMP kinase: tmk (EpC_21430).
6) dTDP <=> dTTP. ATP + dTDP <=> ADP + dTTP (R02093, EC 2.7.4.6). Catalysed by nucleoside-diphosphate kinase: ndk.

Guanine ribonucleotide biosynthesis, IMP => GDP,GTP (module M00050, complete in this genome)
1) IMP => Xanthosine 5'-phosphate. IMP + NAD+ + H2O <=> Xanthosine 5'-phosphate + NADH + H+ (R01130, EC 1.1.1.205). Catalysed by IMP dehydrogenase: imdH (EpC_10560).
2) Xanthosine 5'-phosphate => GMP. ATP + Xanthosine 5'-phosphate + Ammonia <=> AMP + Diphosphate + GMP (R01230, EC 6.3.5.2). Catalysed by GMP synthase (glutamine-hydrolysing): guaA (EpC_10570). Alternatively: ATP + Xanthosine 5'-phosphate + L-Glutamine + H2O <=> AMP + Diphosphate + GMP + L-Glutamate (R01231, EC 6.3.5.2). Catalysed by GMP synthase (glutamine-hydrolysing): guaA.
3) GMP <=> GDP. ATP + GMP <=> ADP + GDP (R00332, EC 2.7.4.8). Catalysed by guanylate kinase: gmk (EpC_00440).
4) GDP <=> GTP. ATP + GDP <=> ADP + GTP (R00330, EC 2.7.4.6). Catalysed by nucleoside-diphosphate kinase: ndk.

Pyrimidine ribonucleotide biosynthesis, UMP => UDP/UTP,CDP/CTP (module M00052, complete in this genome)
1) UMP <=> UDP. ATP + UMP <=> ADP + UDP (R00158, EC 2.7.4.22). Catalysed by uridylate kinase: pyrH (EpC_08710).
2) UDP <=> UTP. ATP + UDP <=> ADP + UTP (R00156, EC 2.7.4.6). Catalysed by nucleoside-diphosphate kinase: ndk.
3) UTP => CTP. ATP + UTP + Ammonia <=> ADP + Orthophosphate + CTP (R00571, EC 6.3.4.2). Catalysed by CTP synthase: pyrG (EpC_28400). Alternatively: ATP + UTP + L-Glutamine + H2O <=> ADP + Orthophosphate + CTP + L-Glutamate (R00573, EC 6.3.4.2). Catalysed by CTP synthase: pyrG.
4) CTP <=> CDP. ATP + CDP <=> ADP + CTP (R00570, EC 2.7.4.6). Catalysed by nucleoside-diphosphate kinase: ndk.

Adenine ribonucleotide biosynthesis, IMP => ADP,ATP (module M00049, complete in this genome)
1) IMP => N6-(1,2-Dicarboxyethyl)-AMP. GTP + IMP + L-Aspartate <=> GDP + Orthophosphate + N6-(1,2-Dicarboxyethyl)-AMP (R01135, EC 6.3.4.4). Catalysed by adenylosuccinate synthase: purA (EpC_05040).
2) N6-(1,2-Dicarboxyethyl)-AMP => AMP. N6-(1,2-Dicarboxyethyl)-AMP <=> Fumarate + AMP (R01083, EC 4.3.2.2). Catalysed by adenylosuccinate lyase: purB (EpC_20930).
3) AMP <=> ADP. ATP + AMP <=> 2 ADP (R00127, EC 2.7.4.3). Catalysed by adenylate kinase: adk (EpC_25750).
4) ADP <=> ATP. ATP + NDP <=> ADP + Nucleoside triphosphate (R00331, EC 2.7.4.6). Catalysed by nucleoside-diphosphate kinase: ndk.

Adenine ribonucleotide degradation, AMP => Urate (module M00958, partly present)
1) AMP => IMP. Reaction R00181. No gene is listed for this step.
2) IMP => Inosine. IMP + H2O <=> Inosine + Orthophosphate (R01126, EC 3.1.3.5). Catalysed by 5'-nucleotidase: nagD (EpC_24690); 5'/3'-nucleotidase: surE (EpC_28190); 5'-nucleotidase / UDP-sugar diphosphatase: ushA (EpC_25690).
3) From the substrate of step 1: AMP => Adenosine. AMP + H2O <=> Adenosine + Orthophosphate (R00183, EC 3.1.3.5). Catalysed by 5'-nucleotidase: nagD; 5'/3'-nucleotidase: surE; 5'-nucleotidase / UDP-sugar diphosphatase: ushA.
4) Adenosine => Inosine. Adenosine + H2O <=> Inosine + Ammonia (R01560, EC 3.5.4.4). Catalysed by adenosine deaminase: add (EpC_18540); purine-nucleoside/S-methyl-5'-thioadenosine phosphorylase / adenosine deaminase: EpC_27680.
5) Inosine <=> Hypoxanthine. Inosine + Orthophosphate <=> Hypoxanthine + alpha-D-Ribose 1-phosphate (R01863, EC 2.4.2.1). Catalysed by purine-nucleoside phosphorylase: deoD (EpC_06640); purine-nucleoside/S-methyl-5'-thioadenosine phosphorylase / adenosine deaminase: EpC_27680; purine/pyrimidine-nucleoside phosphorylase: EpC_26760.
6) Hypoxanthine => Xanthine. Reaction R01768 or R01769. No gene is listed for this step.
7) Xanthine => Urate. Reaction R02103 or R02107. No gene is listed for this step.

Guanine ribonucleotide degradation, GMP => Urate (module M00959, partly present)
1) GMP => Guanosine. GMP + H2O <=> Guanosine + Orthophosphate (R01227, EC 3.1.3.5). Catalysed by 5'-nucleotidase: nagD; 5'/3'-nucleotidase: surE; 5'-nucleotidase / UDP-sugar diphosphatase: ushA.
2) Guanosine <=> Guanine. Guanosine + Orthophosphate <=> Guanine + alpha-D-Ribose 1-phosphate (R02147, EC 2.4.2.1). Catalysed by purine-nucleoside phosphorylase: deoD; purine-nucleoside/S-methyl-5'-thioadenosine phosphorylase / adenosine deaminase: EpC_27680; purine/pyrimidine-nucleoside phosphorylase: EpC_26760.
3) Guanine => Xanthine. Guanine + H2O <=> Xanthine + Ammonia (R01676, EC 3.5.4.3). Catalysed by guanine deaminase: guaD (EpC_18410).
4) Xanthine => Urate. Reaction R02103 or R02107. No gene is listed for this step.

Further reactions
* AMP => Adenine. AMP + H2O <=> Adenine + D-Ribose 5-phosphate (R00182, EC 3.2.2.4). Catalysed by AMP nucleosidase: amn (EpC_14420); pyrimidine/purine-5'-nucleotide nucleosidase: ygdH (EpC_28510).
* Adenine <=> AMP. AMP + Diphosphate <=> Adenine + 5-Phospho-alpha-D-ribose 1-diphosphate (R00190, EC 2.4.2.7). Catalysed by adenine phosphoribosyltransferase: apt (EpC_25880).
* Hypoxanthine => IMP. IMP + Diphosphate <=> Hypoxanthine + 5-Phospho-alpha-D-ribose 1-diphosphate (R01132, EC 2.4.2.8). Catalysed by hypoxanthine phosphoribosyltransferase: hpt (EpC_08350).
* GMP => IMP. IMP + Ammonia + NADP+ <=> GMP + NADPH + H+ (R01134, EC 1.7.1.7). Catalysed by GMP reductase: guaC (EpC_07760).
* dGTP => Deoxyguanosine. dGTP + H2O <=> Deoxyguanosine + Triphosphate (R01856, EC 3.1.5.1). Catalysed by dGTPase: dgt (EpC_08630).
* dGMP => Deoxyguanosine. dGMP + H2O <=> Deoxyguanosine + Orthophosphate (R01968, EC 3.1.3.5, 3.1.3.89). Catalysed by 5'-nucleotidase: nagD; 5'/3'-nucleotidase: surE; 5'-nucleotidase: yfdR (EpC_20810); 5'-deoxynucleotidase: yfbR (EpC_12570); 5'-nucleotidase / UDP-sugar diphosphatase: ushA.
* Deoxyguanosine <=> Guanine. Deoxyguanosine + Orthophosphate <=> Guanine + 2-Deoxy-D-ribose 1-phosphate (R01969, EC 2.4.2.1). Catalysed by purine-nucleoside phosphorylase: deoD.
* Guanine => GMP. GMP + Diphosphate <=> Guanine + 5-Phospho-alpha-D-ribose 1-diphosphate (R01229, EC 2.4.2.22, 2.4.2.8). Catalysed by hypoxanthine phosphoribosyltransferase: hpt; xanthine phosphoribosyltransferase: gpt (EpC_27200).
* dGMP <=> dGDP. ATP + dGMP <=> ADP + dGDP (R02090, EC 2.7.4.8). Catalysed by guanylate kinase: gmk.
* CMP => Cytosine. CMP + H2O <=> Cytosine + D-Ribose 5-phosphate (R00510, EC 3.2.2.10). Catalysed by pyrimidine/purine-5'-nucleotide nucleosidase: ygdH.
* Cytosine => Uracil. Cytosine + H2O <=> Uracil + Ammonia (R00974, EC 3.5.4.1). Catalysed by cytosine/creatinine deaminase: codA (EpC_34070).
* Uracil => UMP. UMP + Diphosphate <=> Uracil + 5-Phospho-alpha-D-ribose 1-diphosphate (R00966, EC 2.4.2.9). Catalysed by uracil phosphoribosyltransferase: upp (EpC_10880).
* UMP => Uridine. UMP + H2O <=> Uridine + Orthophosphate (R00963, EC 3.1.3.5, 3.1.3.-). Catalysed by 5'-nucleotidase: nagD; 5'/3'-nucleotidase: surE; pyrimidine 5'-nucleotidase: yjjG (EpC_06130); 5'-nucleotidase / UDP-sugar diphosphatase: ushA.
* Uridine => UMP. ATP + Uridine <=> ADP + UMP (R00964, EC 2.7.1.48). Catalysed by uridine kinase: udk (EpC_13810).
* UMP => Uracil. UMP + H2O <=> Uracil + D-Ribose 5-phosphate (R12955, EC 3.2.2.10). Catalysed by pyrimidine/purine-5'-nucleotide nucleosidase: ygdH.
* Uridine => UMP. GTP + Uridine <=> GDP + UMP (R00968, EC 2.7.1.48). Catalysed by uridine kinase: udk.
* Uridine <=> Uracil. Uridine + Orthophosphate <=> Uracil + alpha-D-Ribose 1-phosphate (R01876, EC 2.4.2.2, 2.4.2.3). Catalysed by uridine phosphorylase: udp (EpC_02200); purine/pyrimidine-nucleoside phosphorylase: EpC_26760.
* CMP => Cytidine. CMP + H2O <=> Cytidine + Orthophosphate (R00511, EC 3.1.3.5, 3.1.3.-). Catalysed by 5'-nucleotidase: nagD; 5'/3'-nucleotidase: surE; pyrimidine 5'-nucleotidase: yjjG; 5'-nucleotidase / UDP-sugar diphosphatase: ushA.
* Cytidine => CMP. ATP + Cytidine <=> ADP + CMP (R00513, EC 2.7.1.48). Catalysed by uridine kinase: udk.
* CMP <=> CDP. ATP + CMP <=> ADP + CDP (R00512, EC 2.7.4.25). Catalysed by CMP/dCMP kinase: cmk (EpC_22730).
* Cytidine => CMP. GTP + Cytidine <=> GDP + CMP (R00517, EC 2.7.1.48). Catalysed by uridine kinase: udk.
* Cytidine => Uridine. Cytidine + H2O <=> Uridine + Ammonia (R01878, EC 3.5.4.5). Catalysed by cytidine deaminase: cdd (EpC_13580).
* Cytidine <=> Cytosine. Cytidine + Orthophosphate <=> Cytosine + alpha-D-Ribose 1-phosphate (R02296, EC 2.4.2.2). Catalysed by purine/pyrimidine-nucleoside phosphorylase: EpC_26760.
* dUMP => dUDP. ATP + dUMP <=> ADP + dUDP (R02098, EC 2.7.4.9). Catalysed by dTMP kinase: tmk.
* dUMP => Deoxyuridine. dUMP + H2O <=> Deoxyuridine + Orthophosphate (R02102, EC 3.1.3.5, 3.1.3.89, 3.1.3.-). Catalysed by 5'-nucleotidase: nagD; 5'/3'-nucleotidase: surE; 5'-nucleotidase: yfdR; 5'-deoxynucleotidase: yfbR; pyrimidine 5'-nucleotidase: yjjG; 5'-nucleotidase / UDP-sugar diphosphatase: ushA.
* Deoxyuridine => dUMP. ATP + Deoxyuridine <=> ADP + dUMP (R02099, EC 2.7.1.21). Catalysed by thymidine kinase: tdk (EpC_16490).
* dCMP => Deoxycytidine. dCMP + H2O <=> Deoxycytidine + Orthophosphate (R01664, EC 3.1.3.5, 3.1.3.89, 3.1.3.-). Catalysed by 5'-nucleotidase: nagD; 5'/3'-nucleotidase: surE; 5'-nucleotidase: yfdR; 5'-deoxynucleotidase: yfbR; pyrimidine 5'-nucleotidase: yjjG; 5'-nucleotidase / UDP-sugar diphosphatase: ushA.
* dCMP <=> dCDP. ATP + dCMP <=> ADP + dCDP (R01665, EC 2.7.4.25). Catalysed by CMP/dCMP kinase: cmk.
* Deoxycytidine => Deoxyuridine. Deoxycytidine + H2O <=> Deoxyuridine + Ammonia (R02485, EC 3.5.4.5). Catalysed by cytidine deaminase: cdd.
* dCTP => dUTP. dCTP + H2O <=> dUTP + Ammonia (R02325, EC 3.5.4.13). Catalysed by dCTP deaminase: dcd (EpC_13820).
* dTMP => Thymidine. dTMP + H2O <=> Thymidine + Orthophosphate (R01569, EC 3.1.3.5, 3.1.3.89, 3.1.3.-). Catalysed by 5'-nucleotidase: nagD; 5'/3'-nucleotidase: surE; 5'-nucleotidase: yfdR; 5'-deoxynucleotidase: yfbR; pyrimidine 5'-nucleotidase: yjjG; 5'-nucleotidase / UDP-sugar diphosphatase: ushA.
* Thymidine => dTMP. ATP + Thymidine <=> ADP + dTMP (R01567, EC 2.7.1.21). Catalysed by thymidine kinase: tdk.
* dTMP => Thymine. dTMP + H2O <=> Thymine + 2-Deoxy-D-ribose 1-phosphate (R12956, EC 3.2.2.10). Catalysed by pyrimidine/purine-5'-nucleotide nucleosidase: ygdH.
* Thymidine <=> Thymine. Thymidine + Orthophosphate <=> Thymine + 2-Deoxy-D-ribose 1-phosphate (R01570, EC 2.4.2.2, 2.4.2.4). Catalysed by thymidine phosphorylase: deoA (EpC_06620); purine/pyrimidine-nucleoside phosphorylase: EpC_26760.
* dTTP => dTMP. dTTP + H2O <=> dTMP + Diphosphate (R11323, EC 3.6.1.9, 3.6.1.-). Catalysed by nucleoside triphosphate diphosphatase: mazG (EpC_28410); nucleoside triphosphate pyrophosphatase: yhdE (EpC_02920).
* Inosine <=> IMP. ATP + Inosine <=> ADP + IMP (R01131, EC 2.7.1.73). Catalysed by inosine kinase: gsk (EpC_25730).
* Adenosine <=> Adenine. Adenosine + Orthophosphate <=> Adenine + alpha-D-Ribose 1-phosphate (R01561, EC 2.4.2.1). Catalysed by purine-nucleoside phosphorylase: deoD; purine-nucleoside/S-methyl-5'-thioadenosine phosphorylase / adenosine deaminase: EpC_27680; purine/pyrimidine-nucleoside phosphorylase: EpC_26760.
* Xanthine => Xanthosine 5'-phosphate. Xanthosine 5'-phosphate + Diphosphate <=> Xanthine + 5-Phospho-alpha-D-ribose 1-diphosphate (R02142, EC 2.4.2.22, 2.4.2.8). Catalysed by hypoxanthine phosphoribosyltransferase: hpt; xanthine phosphoribosyltransferase: gpt.
* Xanthosine 5'-phosphate => Xanthosine. Xanthosine 5'-phosphate + H2O <=> Xanthosine + Orthophosphate (R02719, EC 3.1.3.5). Catalysed by 5'-nucleotidase: nagD; 5'/3'-nucleotidase: surE; 5'-nucleotidase / UDP-sugar diphosphatase: ushA.
* Xanthosine <=> Xanthine. Xanthosine + Orthophosphate <=> Xanthine + alpha-D-Ribose 1-phosphate (R02297, EC 2.4.2.1). Catalysed by purine-nucleoside phosphorylase: deoD; purine/pyrimidine-nucleoside phosphorylase: EpC_26760.
* ATP => AMP. ATP + H2O <=> AMP + Diphosphate (R00087, EC 3.6.1.9). Catalysed by nucleoside triphosphate diphosphatase: mazG.
* ATP => dATP. ATP + Formate <=> dATP + CO2 + H2O (R11634, EC 1.1.98.6). Catalysed by ribonucleoside-triphosphate reductase (formate): nrdD (EpC_03730).
* GTP => GMP. GTP + H2O <=> GMP + Diphosphate (R00426, EC 3.6.1.9). Catalysed by nucleoside triphosphate diphosphatase: mazG.
* GTP => dGTP. GTP + Formate <=> dGTP + CO2 + H2O (R11633, EC 1.1.98.6). Catalysed by ribonucleoside-triphosphate reductase (formate): nrdD.
* UTP => UMP. UTP + H2O <=> UMP + Diphosphate (R00662, EC 3.6.1.9, 3.6.1.-). Catalysed by nucleoside triphosphate diphosphatase: mazG; nucleoside triphosphate pyrophosphatase: yhdE; UTP pyrophosphatase: ygjP (EpC_05650).
* UTP => dUTP. UTP + Formate <=> dUTP + CO2 + H2O (R11635, EC 1.1.98.6). Catalysed by ribonucleoside-triphosphate reductase (formate): nrdD.
* CTP => CMP. CTP + H2O <=> CMP + Diphosphate (R00515, EC 3.6.1.9, 3.6.1.-). Catalysed by nucleoside triphosphate diphosphatase: mazG; nucleoside triphosphate pyrophosphatase: yhdE.
* CTP => dCTP. CTP + Formate <=> dCTP + CO2 + H2O (R11636, EC 1.1.98.6). Catalysed by ribonucleoside-triphosphate reductase (formate): nrdD.
* Guanosine <=> GMP. ATP + Guanosine <=> ADP + GMP (R01228, EC 2.7.1.73). Catalysed by inosine kinase: gsk.
* XTP => Xanthosine 5'-phosphate. XTP + H2O <=> Xanthosine 5'-phosphate + Diphosphate (R02720, EC 3.6.1.66). Catalysed by XTP/dITP diphosphohydrolase: EpC_29920.
* dIDP <=> dITP. ATP + dIDP <=> ADP + dITP (R03530, EC 2.7.4.6). Catalysed by nucleoside-diphosphate kinase: ndk.
* dITP => 2'-Deoxyinosine 5'-phosphate. dITP + H2O <=> 2'-Deoxyinosine 5'-phosphate + Diphosphate (R03531, EC 3.6.1.66). Catalysed by XTP/dITP diphosphohydrolase: EpC_29920.
* 2'-Deoxyinosine 5'-phosphate => Deoxyinosine. 2'-Deoxyinosine 5'-phosphate + H2O <=> Deoxyinosine + Orthophosphate (R12958, EC 3.1.3.5, 3.1.3.89). Catalysed by 5'-nucleotidase: nagD; 5'/3'-nucleotidase: surE; 5'-nucleotidase: yfdR; 5'-deoxynucleotidase: yfbR; 5'-nucleotidase / UDP-sugar diphosphatase: ushA.
* Deoxyinosine <=> Hypoxanthine. Deoxyinosine + Orthophosphate <=> Hypoxanthine + 2-Deoxy-D-ribose 1-phosphate (R02748, EC 2.4.2.1). Catalysed by purine-nucleoside phosphorylase: deoD.
* XTP => XDP. XTP + H2O <=> XDP + Orthophosphate (R12589, EC 3.6.1.73). Catalysed by inosine/xanthosine triphosphatase: EpC_06800.
* ITP => IDP. ITP + H2O <=> IDP + Orthophosphate (R00719, EC 3.6.1.73). Catalysed by inosine/xanthosine triphosphatase: EpC_06800.
* IDP <=> ITP. ATP + IDP <=> ADP + ITP (R00722, EC 2.7.4.6). Catalysed by nucleoside-diphosphate kinase: ndk.
* dAMP <=> dADP. ATP + dAMP <=> ADP + dADP (R01547, EC 2.7.4.3). Catalysed by adenylate kinase: adk.
* dAMP => Deoxyadenosine. dAMP + H2O <=> Deoxyadenosine + Orthophosphate (R02088, EC 3.1.3.5, 3.1.3.89). Catalysed by 5'-nucleotidase: nagD; 5'/3'-nucleotidase: surE; 5'-nucleotidase: yfdR; 5'-deoxynucleotidase: yfbR; 5'-nucleotidase / UDP-sugar diphosphatase: ushA.
* Deoxyadenosine => Deoxyinosine. Deoxyadenosine + H2O <=> Deoxyinosine + Ammonia (R02556, EC 3.5.4.4). Catalysed by adenosine deaminase: add.
* Deoxyadenosine <=> Adenine. Deoxyadenosine + Orthophosphate <=> Adenine + 2-Deoxy-D-ribose 1-phosphate (R02557, EC 2.4.2.1). Catalysed by purine-nucleoside phosphorylase: deoD.

Modules complete in this genome
* Adenine ribonucleotide biosynthesis, IMP => ADP,ATP (M00049)
* Guanine ribonucleotide biosynthesis, IMP => GDP,GTP (M00050)
* Pyrimidine ribonucleotide biosynthesis, UMP => UDP/UTP,CDP/CTP (M00052)
* Deoxyribonucleotide biosynthesis, ADP/GDP/CDP/UDP => dATP/dGTP/dCTP/dUTP (M00053)
* Pyrimidine deoxyribonucleotide biosynthesis, UDP => dTTP (M00938)
